Steroid hormone biosynthesis in Pseudomonas putida KT2440
Subsystem of RA3 (SystemsBioinformatics/pub-data), a genome-scale metabolic model of Pseudomonas putida KT2440. It holds 5 reactions and 13 genes.

- H2O + Estrone 3-sulfate → Sulfate + Estrone in the system. Estrone 3-sulfate sulfohydrolase (EC 3.1.6.1), encoded by PP_3352 or PP_0077.
- NADH + H+ + Tetrahydrocortisone → NAD+ + Cortolone in the system. Cortolone:NAD+ oxidoreductase (EC 1.1.1.53), encoded by PP_2783 or PP_1946 or PP_1953 or PP_1852 or PP_3926 or PP_3073 or PP_1817 or PP_2002 or PP_2784 or PP_1951 or PP_2214.
- NADH + H+ + Urocortisol → NAD+ + Cortol in the system. Cortol:NAD+ oxidoreductase (EC 1.1.1.53), encoded by PP_2783 or PP_1946 or PP_1953 or PP_1852 or PP_3926 or PP_3073 or PP_1817 or PP_2002 or PP_2784 or PP_1951 or PP_2214.
- NADH + H+ + 3alpha,21-Dihydroxy-5beta-pregnane-11,20-dione → NAD+ + 3alpha,20alpha,21-Trihydroxy-5beta-pregnan-11-one in the system. 3alpha,20alpha,21-Trihydroxy-5beta-pregnane-11-one:NAD+ oxidoreductase (EC 1.1.1.53), encoded by PP_2783 or PP_1946 or PP_1953 or PP_1852 or PP_3926 or PP_3073 or PP_1817 or PP_2002 or PP_2784 or PP_1951 or PP_2214.
- NAD+ + Pregnanediol ⇌ NADH + H+ + Pregnanolone in the system. Pregnanediol:NAD+ oxidoreductase (EC 1.1.1.53), encoded by PP_2783 or PP_1946 or PP_1953 or PP_1852 or PP_3926 or PP_3073 or PP_1817 or PP_2002 or PP_2784 or PP_1951 or PP_2214.

Genes: PP_3352, PP_0077, PP_2783, PP_1946, PP_1953, PP_1852, PP_3926, PP_3073, PP_1817, PP_2002, PP_2784, PP_1951, PP_2214